One subsystem of target_model_Cluster36_t1pks_otherks (kaist-sbml/gem), a genome-scale metabolic model of an organism or community that the file does not name: 3 reactions and 11 genes.

1. (R)-3-Hydroxybutanoate:NAD+ oxidoreductase, EC 1.1.1.30
   (R)-3-Hydroxybutanoate + NAD+ <=> Acetoacetate + NADH + H+  (cytoplasm)
   Genes: SAP1_RS07595

2. Acetoacetyl-CoA:acetate CoA-transferase
   ATP + Acetoacetate + CoA => Diphosphate + Acetoacetyl-CoA + AMP  (cytoplasm)
   Genes: SAP1_RS23835 or SAP1_RS03320 or SAP1_RS35895

3. isobutyryl-CoA mutase (irreversible)
   Isobutyryl-CoA => Butanoyl-CoA  (cytoplasm)
   Genes: (SAP1_RS17955 and SAP1_RS10110 and SAP1_RS10765 and SAP1_RS10760 and SAP1_RS15145 and SAP1_RS10110 and SAP1_RS17555 and SAP1_RS14775) or SAP1_RS17955

Subsystem: Butanoate Metabolism